One subsystem of Saccharomyces_cerevisiae_(baker's_yeast)_SEED_model (yw595/SEED), a genome-scale metabolic model of Saccharomyces cerevisiae: 7 reactions and 6 genes.
The model file names no subsystems; reactions are grouped by the subsystem or pathway that their identifiers have in BiGG, VMH, KEGG or MetaCyc, so a group may be only a fragment of its pathway.

1. sn-Glycerol-3-phosphate:(acceptor) 2-oxidoreductase, EC 1.1.99.5
   FAD + Glycerol-3-phosphate <-> Glycerone-phosphate + FADH2  (cytosol)
   Genes: GUT2 [YIL155C]

2. sn-Glycerol-3-phosphate:NAD+ 2-oxidoreductase, EC 1.1.1.8
   NAD + Glycerol-3-phosphate <-> NADH + H+ + Glycerone-phosphate  (cytosol)
   Genes: GPD2 [YOL059W]

3. sn-Glycerol-3-phosphate:NAD+ 2-oxidoreductase, EC 1.1.1.8
   NAD + Glycerol-3-phosphate <-> NADH + H+ + Glycerone-phosphate  (cytosol)
   Genes: GPD2 [YOL059W]

4. ATP:ethanolamine O-phosphotransferase, EC 2.7.1.82
   ATP + Aminoethanol <-> ADP + Phosphoethanolamine  (cytosol)
   Genes: EKI1 [YDR147W]

5. CTP:ethanolamine-phosphate cytidylyltransferase, EC 2.7.7.14
   CTP + Phosphoethanolamine <-> PPi + CDPethanolamine  (cytosol)
   Genes: ECT1 [YGR007W]

6. ATP:choline phosphotransferase, EC 2.7.1.32
   ATP + Choline <-> ADP + Phosphocholine  (cytosol)
   Genes: CKI1 [YLR133W]

7. CTP:choline-phosphate cytidylyltransferase, EC 2.7.7.15
   CTP + Phosphocholine <-> PPi + CDPcholine  (cytosol)
   Genes: PCT1 [YGR202C]

Subsystem: Glycerophospholipid metabolism